Drug metabolism in Salmonella enterica subsp enterica serovar Agona str 72 A 52
Subsystem of AGORA2 Salmonella enterica subsp enterica serovar Agona str 72 A 52, a genome-scale metabolic model of Salmonella enterica subsp enterica serovar Agona str 72 A 52, version 2.01. It holds 11 reactions and 2 genes.

- 5-Aminosalicylic Acid (Mesalamine) + Acetyl-CoA -> N-Acetyl-5-Aminosalicylic Acid + CoA in the cytosol. 5-aminosalicylic acid acetylation, encoded by 1265674.3.1750_48.peg.
- Chloramphenicol [periplasm] + H+ [cytosol] + NADPH [cytosol] <-> H2O [cytosol] + NADP+ [cytosol] + Nitrosochloramphenicol [periplasm]. Chloramphenicol Microbiota nitroreduction, periplasmatic, no gene assigned.
- 4 H+ [cytosol] + 0.5 O2 [cytosol] + Ubiquinol-8 [cytosol] -> H2O [cytosol] + 4 H+ [periplasm] + Ubiquinone-8 [cytosol]. Cytochrome Cbb3 oxidase (Ubiquinol), periplasmatic, no gene assigned.
- Clonazepam [periplasm] + 3 H+ [cytosol] + 3 NADPH [cytosol] <-> 7-Aminoclonazepam [periplasm] + 2 H2O [cytosol] + 3 NADP+ [cytosol]. Clonazepam Microbiota nitroreduction, periplasmatic, no gene assigned.
- 5-Fluorocytosine + H2O + H+ -> 5-Fluorouracil + Ammonium in the cytosol. Cytosine Deaminase (5-Fluorocytosine), encoded by 1265674.3.929.peg.
- ATP [cytosol] + H2O [cytosol] + potassium [periplasm] -> ADP [cytosol] + H+ [periplasm] + potassium [cytosol] + phosphate [cytosol]. H+/K+ Gastric/Non-Gastric P-ATPase And ABC ATPase, periplasmatic (EC 3.6.3.10, 3.6.3.12), no gene assigned.
- Acetyl-CoA + Isoniazid <-> N-Acetylisoniazid + CoA in the cytosol. 5-aminosalicylic acid acetylation, encoded by 1265674.3.1750_48.peg.
- 3 H+ [periplasm] + 3 NADPH [cytosol] + Nitrazepam, Benzalin, Neozepam [periplasm] <-> 7-Amino Nitrozepam [periplasm] + 2 H2O [periplasm] + 3 NADP+ [cytosol]. Nitrazepam Microbiota nitroreduction, periplasmatic, no gene assigned.
- 2-Demethylmenaquinol 8 [cytosol] + selenate [periplasm] -> 2-Demethylmenaquinone 8 [cytosol] + H2O [periplasm] + selenite [periplasm]. Selenate reductase (2-demethylmenaquinone), periplasmatic, no gene assigned.
- Menaquinol 8 [cytosol] + selenate [periplasm] -> H2O [periplasm] + Menaquinone 8 [cytosol] + selenite [periplasm]. Selenate reductase (Menaquinol), periplasmatic, no gene assigned.
- 2 H+ [periplasm] + NADH [cytosol] + NADP+ [cytosol] -> 2 H+ [cytosol] + NAD+ [cytosol] + NADPH [cytosol]. NAD(P) transhydrogenase, periplasmatic (EC 1.6.1.1), no gene assigned.